1349827.3 (emmamglass/PATHGENN): Vitamin B6 metabolism
Organism: Campylobacter jejuni subsp. jejuni M129
8 reactions and 6 genes.
The model file names no subsystems; reactions are grouped by the subsystem or pathway that their identifiers have in BiGG, VMH, KEGG or MetaCyc, so a group may be only a fragment of its pathway.
The model names genes by KEGG entries, such as cjs:CJS3_0312. These are probably homologs, not this organism's own genes.

1. O-Phospho-4-hydroxy-L-threonine:2-oxoglutarate aminotransferase, EC 2.6.1.52
   4-(Phosphonooxy)-threonine + 2-Oxoglutarate <-> 2-Oxo-3-hydroxy-4-phosphobutanoate + L-Glutamate  (cytosol)
   Genes: cjs:CJS3_0312

2. NAD-dependent threonine 4-phosphate dehydrogenase, EC 1.1.1.262
   NAD + 4-(Phosphonooxy)-threonine <-> 2-Amino-3-oxo-4-phosphonooxybutyrate + NADH + H+  (cytosol)
   Genes: cjz:M635_01890 or rhj:HZY79_12550

3. rxn05116
   H+ + 2-Amino-3-oxo-4-phosphonooxybutyrate -> 3-Amino-2-oxopropyl phosphate + CO2  (cytosol)
   Genes: cjz:M635_01890 or rhj:HZY79_12550

4. pyridoxine 5'-phosphate synthase, EC 2.6.99.2
   3-Amino-2-oxopropyl phosphate + 1-deoxy-D-xylulose5-phosphate -> 2 H2O + Phosphate + H+ + Pyridoxine phosphate  (cytosol)
   Genes: cjl:PJ17_06325

5. 2.7.1.35 (Plastidal), EC 2.7.1.-
   Pyridoxol + ATP <-> Pyridoxine phosphate + ADP + H+  (cytosol)
   Genes: rsk:RSKD131_0231

6. Rxnbwi-11.D, EC 2.7.1.35
   Pyridoxal + ATP <-> Pyridoxal phosphate + ADP + H+  (cytosol)
   Genes: rsk:RSKD131_0231

7. 2.7.1.35 (Plastidal)
   PM + ATP <-> Pyridoxamine phosphate + ADP + H+  (cytosol)
   Genes: rsk:RSKD131_0231

8. O-Phospho-4-hydroxy-L-threonine phospho-lyase (adding water), EC 4.2.3.1
   H2O + 4-(Phosphonooxy)-threonine -> 4-Hydroxy-L-threonine + Phosphate  (cytosol)
   Genes: cjl:PJ17_03945